Peptidoglycan biosynthesis in Mycoplasmopsis synoviae ATCC 25204
Subsystem of KBase model GCF_000969765.1, a genome-scale metabolic model of Mycoplasmopsis synoviae ATCC 25204. It holds 3 reactions.
The model file names no subsystems; reactions are grouped by the subsystem or pathway that their identifiers have in BiGG, VMH, KEGG or MetaCyc, so a group may be only a fragment of its pathway.

1. Undecaprenyl-diphosphate phosphohydrolase (rxn03901_c0), EC 3.6.1.27
   H2O + Bactoprenyl diphosphate → Phosphate + 2 H+ + Undecaprenylphosphate  (cytosol)

2. UDP-N-acetylmuramoyl-L-alanyl-gamma-D-glutamyl-meso-2,6-diaminopimeloyl-D-alanyl-D-alanine:undecaprenyl-phosphate phospho-N-acetylmuramoyl-pentapeptide-transferase (rxn03904_c0), EC 2.7.8.13
   Undecaprenylphosphate + UDP-N-acetylmuramoyl-L-alanyl-D-glutamyl-6-carboxy-L-lysyl-D-alanyl- D-alanine → UMP + Undecaprenyl-diphospho-N-acetylmuramoyl-L-alanyl-D-glutamyl-meso-2-6-diaminopimeloyl-D-alanyl-D-alanine  (cytosol)

3. UDP-N-acetyl-D-glucosamine:undecaprenyl-diphospho-N-acetylmuramoyl-L-alanyl-gamma-D-glutamyl-meso-2,6-diaminopimeloyl-D-alanyl-D-alanine 4-beta-N-acetylglucosaminlytransferase (rxn03408_c0), EC 2.4.1.227
   UDP-N-acetylglucosamine + Undecaprenyl-diphospho-N-acetylmuramoyl-L-alanyl-D-glutamyl-meso-2-6-diaminopimeloyl-D-alanyl-D-alanine → UDP + Undecaprenyl-diphospho-N-acetylmuramoyl--N-acetylglucosamine-L-ala-D-glu-meso-2-6-diaminopimeloyl-D-ala-D-ala  (cytosol)